One subsystem of GCA_042849935.1 (dienerlab/2026_strain_course), a genome-scale metabolic model of an organism or community that the file does not name: 3 reactions and 3 genes.

reaction | equation | compartment | EC | gene rule | PMID
5-phosphoribosylamine:diphosphate phospho-alpha-D-ribosyltransferase (glutamate-amidating) | H2O + L-Glutamine + PRPP → PPi + H+ + L-Glutamate + 5-Phosphoribosylamine | cytosol | 2.4.2.14 | BAABZL010000001_1_3189 | -
5-Phospho-D-ribosylamine:glycine ligase (ADP-forming) | ATP + Glycine + 5-Phosphoribosylamine → Phosphate + H+ + ADP + GAR | cytosol | 6.3.4.13 | BAABZL010000001_1_2120 | -
2-(Formamido)-N1-(5-phosphoribosyl)acetamidine cyclo-ligase (ADP-forming) | ATP + 5'-Phosphoribosylformylglycinamidine → Phosphate + H+ + ADP + AIR | cytosol | 6.3.3.1 | BAABZL010000001_1_2118 | -

Genes: BAABZL010000001_1_3189, BAABZL010000001_1_2120, BAABZL010000001_1_2118

Subsystem: 5-aminoimidazole ribonucleotide biosynthesis I